Novobiocin biosynthesis - Ralstonia solanacearum UY031
KEGG pathway rsy00401
Organism: Ralstonia solanacearum UY031 (Prokaryotes > Bacteria > Betaproteobacteria > Ralstonia)
Derived from the reference map by orthology, which does not show that the pathway is active here.
Only part of this genome's gene assignments is listed here.
Class: Metabolism > Biosynthesis of other secondary metabolites

[Reactions]
  L-Tyrosine <=> 3-(4-Hydroxyphenyl)pyruvate. L-Tyrosine + 2-Oxoglutarate <=> 3-(4-Hydroxyphenyl)pyruvate + L-Glutamate (R00734, EC 2.6.1.1, 2.6.1.57, 2.6.1.9). Catalysed by aspartate aminotransferase: RSUY_40980, RSUY_44180; histidinol-phosphate aminotransferase: RSUY_05210, RSUY_11030; aromatic-amino-acid transaminase: tyrB (RSUY_14300).
  Prephenate => 3-(4-Hydroxyphenyl)pyruvate. Prephenate + NAD+ <=> 3-(4-Hydroxyphenyl)pyruvate + CO2 + NADH + H+ (R01728, EC 1.3.1.12). Catalysed by prephenate dehydrogenase: RSUY_11040.
